One subsystem of AU2 (SystemsBioinformatics/pub-data), a genome-scale metabolic model of Lactiplantibacillus plantarum WCFS1: 10 reactions and 13 genes.

reaction | equation | compartment | EC | gene rule | PMID
Arbutin 6-phosphate glucohydrolase | Arbutin 6-phosphate + H2O => Hydroquinone + D-Glucose 6-phosphate | cytosol | 3.2.1.86 | (lp_2778) or (lp_0440) or (lp_2777) | -
Glucose-6-phosphate isomerase | D-Glucose 6-phosphate <=> D-Fructose 6-phosphate | cytosol | 5.3.1.9 | lp_2502 | -
Phosphoglucomutase | D-Glucose 1-phosphate <=> D-Glucose 6-phosphate | cytosol | 5.4.2.2, 5.4.2.5, 5.4.2.8 | lp_0820 | -
Glucose 6 phosphate isomerase | D-Glucose 6-phosphate <=> Beta D glucose 6 phosphate C6H11O9P | cytosol | 5.1.3.15, 5.3.1.9 | lp_2502 | -
UTP-glucose-1-phosphate uridylyltransferase (irreversible) | H+ + D-Glucose 1-phosphate + UTP C9H11N2O15P3 => UDPglucose + Diphosphate | cytosol | 2.7.7.64, 2.7.7.9 | lp_0757 | -
Hexokinase (D-fructose:ATP) | ATP C10H12N5O13P3 + D-Fructose => ADP C10H12N5O10P2 + H+ + D-Fructose 6-phosphate | cytosol | 2.7.1.1, 2.7.1.4 | lp_3637 | -
Trehalose-6-phosphate hydrolase | H2O + Alpha,alpha'-Trehalose 6-phosphate => D-Glucose 6-phosphate + D-Glucose | cytosol | 3.2.1.122, 3.2.1.93 | lp_3641 | -
Hexokinase (D-glucose:ATP) | ATP C10H12N5O13P3 + D-Glucose => ADP C10H12N5O10P2 + D-Glucose 6-phosphate + H+ | cytosol | 2.7.1.1, 2.7.1.2 | lp_1573 | -
Glucose-1-phosphate adenylyltransferase | H+ + D-Glucose 1-phosphate + ATP C10H12N5O13P3 => ADPglucose C16H23N5O15P2 + Diphosphate | cytosol | 2.7.7.27 | lp_0022 and lp_0021 | -
Glycogen synthase (ADPGlc) | ADPglucose C16H23N5O15P2 => ADP C10H12N5O10P2 + Glycogen C6H10O5 + H+ | cytosol | 2.4.1.21 | lp_0023 and lp_0020 | -

Subsystem: map00500